Cardiolipin Biosynthesis CL(18:0/22:6(4Z,7Z,10Z,13Z,16Z,19Z)/20:5(5Z,8Z,11Z,14Z,17Z)/18:2(9Z,12Z)) (SMP0651637)

Organism: Rattus norvegicus
Category: Metabolite Pathway / Metabolic

Summary
Cardiolipin (CL) is an important component of the inner mitochondrial membrane where it constitutes about 20% of the total lipid composition. It is essential for the optimal function of numerous enzymes that are involved in mitochondrial energy metabolism (Wikipedia). Cardiolipin biosynthesis occurs mainly in the mitochondria, but there also exists an alternative synthesis route for CDP-diacylglycerol that takes place in the endoplasmic reticulum. This second route may supplement this pathway. All membrane-localized enzymes are coloured dark green in the image. First, dihydroxyacetone phosphate (or glycerone phosphate) from glycolysis is used by the cytosolic enzyme glycerol-3-phosphate dehydrogenase [NAD(+)] to synthesize sn-glycerol 3-phosphate. Second, the mitochondrial outer membrane enzyme glycerol-3-phosphate acyltransferase esterifies an acyl-group to the sn-1 position of sn-glycerol 3-phosphate to form 1-acyl-sn-glycerol 3-phosphate (lysophosphatidic acid or LPA). Third, the enzyme 1-acyl-sn-glycerol-3-phosphate acyltransferase converts LPA into phosphatidic acid (PA or 1,2-diacyl-sn-glycerol 3-phosphate) by esterifying an acyl-group to the sn-2 position of the glycerol backbone. PA is then transferred to the inner mitochondrial membrane to continue cardiolipin synthesis. Fourth, magnesium-dependent phosphatidate cytidylyltransferase catalyzes the conversion of PA into CDP-diacylglycerol. Fifth, CDP-diacylglycerol--glycerol-3-phosphate 3-phosphatidyltransferase synthesizes phosphatidylglycerophosphate (PGP). Sixth, phosphatidylglycerophosphatase and protein-tyrosine phosphatase dephosphorylates PGP to form phosphatidylglycerol (PG). Last, cardiolipin synthase catalyzes the synthesis of cardiolipin by transferring a phosphatidyl group from a second CDP-diacylglycerol to PG. It requires a divalent metal cation cofactor.

References
PMID 15057822, PMID 22673903, PMID 15489334, PMID 15632090